Peptide metabolism in Actinobacillus pleuropneumoniae serovar 2 str 4226
Subsystem of AGORA2 Actinobacillus pleuropneumoniae serovar 2 str 4226, a genome-scale metabolic model of Actinobacillus pleuropneumoniae serovar 2 str 4226, version 2.01. It holds 18 reactions and 5 genes.

1. Hydrolysis of L-alanyl-L-aspartate (ALAASP1c), EC 3.4.11.23
   L-alanyl-L-aspartate + H2O ⇌ L-alanine + L-aspartate  (cytosol)
   Genes: APP2_RS00655 or APP2_RS08580 or APP2_RS09565 or APP2_RS04215 or APP2_RS04910
   MetaNetX MNXR63966

2. Hydrolysis of L-alanyl-L-glutamine (ALAGLN1c), EC 3.4.11.23
   L-alanyl-L-glutamine + H2O ⇌ L-alanine + L-glutamine  (cytosol)
   Genes: APP2_RS00655 or APP2_RS08580 or APP2_RS09565 or APP2_RS04215 or APP2_RS04910
   MetaNetX MNXR63967

3. Hydrolysis of L-alanyl-L-glutamate (ALAGLU1c), EC 3.4.11.23
   L-alanyl-L-glutamate + H2O ⇌ L-alanine + L-glutamate  (cytosol)
   Genes: APP2_RS00655 or APP2_RS08580 or APP2_RS09565 or APP2_RS04215 or APP2_RS04910
   MetaNetX MNXR46338

4. Hydrolysis of L-alanylglycine (ALAGLY1c), EC 3.4.11.23
   L-alanylglycine + H2O ⇌ L-alanine + Glycine  (cytosol)
   Genes: APP2_RS00655 or APP2_RS08580 or APP2_RS09565 or APP2_RS04215 or APP2_RS04910
   MetaNetX MNXR63968

5. Hydrolysis of L-alanyl-L-histidine (ALAHIS1c), EC 3.4.11.23
   L-alanyl-L-histidine + H2O ⇌ L-alanine + L-histidine  (cytosol)
   Genes: APP2_RS00655 or APP2_RS08580 or APP2_RS09565 or APP2_RS04215 or APP2_RS04910
   MetaNetX MNXR63969

6. Hydrolysis of L-alanyl-L-leucine (ALALEU1c), EC 3.4.11.23
   L-alanyl-L-leucine + H2O ⇌ L-alanine + L-leucine  (cytosol)
   Genes: APP2_RS00655 or APP2_RS08580 or APP2_RS09565 or APP2_RS04215 or APP2_RS04910
   MetaNetX MNXR14387

7. Hydrolysis of L-alanyl-L-threonine (ALATHR1c), EC 3.4.11.23
   L-alanyl-L-threonine + H2O ⇌ L-alanine + L-threonine  (cytosol)
   Genes: APP2_RS00655 or APP2_RS08580 or APP2_RS09565 or APP2_RS04215 or APP2_RS04910
   MetaNetX MNXR80879

8. Hydrolysis of L-methionyl-L-alanine (METALA1c), EC 3.4.11.23
   H2O + L-methionyl-L-alanine ⇌ L-alanine + L-methionine  (cytosol)
   Genes: APP2_RS00655 or APP2_RS08580 or APP2_RS09565 or APP2_RS04215 or APP2_RS04910
   MetaNetX MNXR80876

9. Hydrolysis of Glycyl-L-methionine (GLYMET1c), EC 3.4.11.23
   Glycyl-L-methionine + H2O ⇌ Glycine + L-methionine  (cytosol)
   Genes: APP2_RS00655 or APP2_RS08580 or APP2_RS09565 or APP2_RS04215 or APP2_RS04910
   MetaNetX MNXR63965

10. Hydrolysis of Glycyl-L-asparagine (GLYASN1c), EC 3.4.11.23
   Glycyl-L-asparagine + H2O ⇌ L-asparagine + Glycine  (cytosol)
   Genes: APP2_RS00655 or APP2_RS08580 or APP2_RS09565 or APP2_RS04215 or APP2_RS04910
   MetaNetX MNXR63971

11. Hydrolysis of Glycyl-L-aspartate (GLYASP1c), EC 3.4.11.23
   Glycyl-L-aspartate + H2O ⇌ L-aspartate + Glycine  (cytosol)
   Genes: APP2_RS00655 or APP2_RS08580 or APP2_RS09565 or APP2_RS04215 or APP2_RS04910
   MetaNetX MNXR63975

12. Hydrolysis of Glycyl-L-glutamine (GLYGLN1c), EC 3.4.11.23
   Glycyl-L-glutamine + H2O ⇌ L-glutamine + Glycine  (cytosol)
   Genes: APP2_RS00655 or APP2_RS08580 or APP2_RS09565 or APP2_RS04215 or APP2_RS04910
   MetaNetX MNXR63972

13. Hydrolysis of Glycyl-L-glutamate (GLYGLU1c), EC 3.4.11.23
   Glycyl-L-glutamate + H2O ⇌ L-glutamate + Glycine  (cytosol)
   Genes: APP2_RS00655 or APP2_RS08580 or APP2_RS09565 or APP2_RS04215 or APP2_RS04910
   MetaNetX MNXR63973

14. Hydrolysis of Glycylleucine (GLYLEUHYDROc), EC 3.4.11.2
   Glycylleucine + H2O ⇌ Glycine + L-leucine  (cytosol)
   Genes: APP2_RS00655 or APP2_RS08580 or APP2_RS09565 or APP2_RS04215 or APP2_RS04910
   MetaNetX MNXR100349

15. Hydrolysis of Glycylphenylalanine (GLYPHEHYc), EC 3.4.11.2
   Glycylphenylalanine + H2O ⇌ Glycine + L-phenylalanine  (cytosol)
   Genes: APP2_RS00655 or APP2_RS08580 or APP2_RS09565 or APP2_RS04215 or APP2_RS04910
   MetaNetX MNXR100357

16. Hydrolysis of Prolylglycine (GLYPROPRO1c), EC 3.4.13.18
   Glycylproline + H2O ⇌ Glycine + L-proline  (cytosol)
   Genes: APP2_RS00655 or APP2_RS08580 or APP2_RS09565 or APP2_RS04215 or APP2_RS04910
   MetaNetX MNXR100360

17. Hydrolysis of Glycyl-L-tyrosine (GLYTYR1c), EC 3.4.11.23
   Glycyl-L-tyrosine + H2O ⇌ Glycine + L-tyrosine  (cytosol)
   Genes: APP2_RS00655 or APP2_RS08580 or APP2_RS09565 or APP2_RS04215 or APP2_RS04910
   MetaNetX MNXR29607

18. Gly-Cys aminopeptidase (AMPTASEGC)
   Gly-Cys + H2O → L-cysteine + Glycine  (cytosol)
   Genes: APP2_RS00655 or APP2_RS08580 or APP2_RS09565 or APP2_RS04215 or APP2_RS04910
   MetaNetX MNXR29604